One subsystem of AGORA 1.03 Lactobacillus curvatus CRL 705, a genome-scale metabolic model of Lactobacillus curvatus CRL 705: 71 reactions and 27 genes.

- CMP + 2 H+ + Plasmenylethanolamine <-> 1-Alkenyl-2-acylglycerol + CDP-ethanolamine(1-) in the cytosol. R07384, encoded by g.23895.CDS.1112.
- N-Acetyl-beta-D-mannosaminyl-1,4-N-acetyl-D- glucosaminyldiphosphoundecaprenol + 45 CDPglycerol <-> 45 CMP + 45 H+ + Prenol-45n teichoic acid in the cytosol. CDP-glycerol polyglycerophosphate glycerophosphotransferase, encoded by unknown gene and g.23895.CDS.1504.
- 45 D-alanine + 45 ATP + Prenol-45n teichoic acid -> 45 AMP + 45 H2O + 45 Diphosphate + Prenol-45n teichoic acid-alanine substituted in the cytosol. D-alanine-polyphosphoribitol ligase, encoded by g.23895.CDS.194 and g.23895.CDS.889 and g.23895.CDS.676 and g.23895.CDS.521.
- Peptidoglycan polymer (n-1 subunits) + Prenol-45n teichoic acid-alanine substituted <-> glycerol teichoic acid (n=45), linked, D-ala substituted + Undecaprenyl phosphate in the cytosol. Teichoic acid D-alanine substituted export, encoded by unknown gene.
- UDP-N-acetyl-alpha-D-glucosamine(2-) + Undecaprenyl phosphate -> UMP + Undecaprenyl diphospho N-acetyl-glucosamine in the cytosol. UDP-N-acetylglucosamine:undecaprenylphosphate N-acetylglucosamine -1-phosphate transferase, encoded by g.23895.CDS.899.
- H2O + 30 UDP-N-acetyl-D-galactosamine(2-) + 30 UDPglucose <-> minor teichoic acid (acetylgalactosamine glucose phosphate, n=30) + 30 UDP + 30 UMP in the cytosol. Minor teichoic acid synthesis (n=30), encoded by unknown gene.
- UDP-N-acetylmuramoyl-L-alanyl-gamma-D-glutamyl-L-lysyl-D-alanyl-D-alanine + Undecaprenyl phosphate -> Undecaprenyl-diphospho-N-acetylmuramoyl-L-alanyl-gamma-D-glutamyl-L-lysyl-D-alanyl-D-alanine + UMP in the cytosol. phospho-N-acetylmuramoyl-pentapeptide-transferase (gamma-glutamate) (EC 2.7.8.13), encoded by g.23895.CDS.1112.
- Undecaprenyl-diphospho-N-acetylmuramoyl-L-alanyl-gamma-D-glutamyl-L-lysyl-D-alanyl-D-alanine + UDP-N-acetyl-alpha-D-glucosamine(2-) -> H+ + Undecaprenyl-diphospho-N-acetylmuramoyl-(N-acetylglucosamine)-L-alanyl-gamma-D-glutamyl-L-lysyl-D-alanyl-D-alanine + UDP in the cytosol. UDP-N-acetylglucosamine-N-acetylmuramyl-(pentapeptide)pyrophosphoryl-undecaprenol N-acetylglucosamine transferase (EC 2.4.1.227), encoded by g.23895.CDS.1441.
- ATP + Ammonium + Undecaprenyl-diphospho-N-acetylmuramoyl-(N-acetylglucosamine)-L-alanyl-gamma-D-glutamyl-L-lysyl-D-alanyl-D-alanine -> ADP + H+ + phosphate + Undecaprenyl-diphospho-N-acetylmuramoyl-(N-acetylglucosamine)-L-alanyl-D-isoglutaminyl-L-lysyl-D-alanyl-D-alanine in the cytosol. glutamine synthetase (uaaGgla) (EC 6.3.1.2, 6.3.5.-), encoded by g.23895.CDS.174.
- Undecaprenyl phosphate + UDP-N-acetylmuramoyl-L-alanyl-D-glutamyl-meso-2,6-diaminopimeloyl-D-alanyl-D-alanine -> Undecaprenyl-diphospho-N-acetylmuramoyl-L-alanyl-D-glutamyl-meso-2,6-diaminopimeloyl-D-alanyl-D-alanine + UMP in the cytosol. phospho-N-acetylmuramoyl-pentapeptide-transferase (meso-2,6-diaminopimelate) (EC 2.7.8.13), encoded by g.23895.CDS.1112.
- UDP-N-acetyl-alpha-D-glucosamine(2-) + Undecaprenyl-diphospho-N-acetylmuramoyl-L-alanyl-D-glutamyl-meso-2,6-diaminopimeloyl-D-alanyl-D-alanine -> H+ + Undecaprenyl-diphospho-N-acetylmuramoyl-(N-acetylglucosamine)-L-ala-D-glu-meso-2,6-diaminopimeloyl-D-ala-D-ala + UDP in the cytosol. UDP-N-acetylglucosamine-N-acetylmuramyl-(pentapeptide)pyrophosphoryl-undecaprenol N-acetylglucosamine transferase (EC 2.4.1.227), encoded by g.23895.CDS.1441.
- ATP + Ammonium + Undecaprenyl-diphospho-N-acetylmuramoyl-(N-acetylglucosamine)-L-ala-D-glu-meso-2,6-diaminopimeloyl-D-ala-D-ala -> ADP + H+ + phosphate + Undecaprenyl-diphospho-N-acetylmuramoyl-(N-acetylglucosamine)-L-alanyl-D-glutaminyl-meso-2,6-diaminopimeloyl-D-alanyl-D-alanine in the cytosol. glutamine synthetase (uaagmda) (EC 6.3.1.2), encoded by g.23895.CDS.174.
- Peptidoglycan polymer (n-1 subunits) + H+ + Undecaprenyl-diphospho-N-acetylmuramoyl-(N-acetylglucosamine)-L-ala-D-glu-meso-2,6-diaminopimeloyl-D-ala-D-ala -> Peptidoglycan polymer (n subunits) + CO2 + Undecaprenyl diphosphate in the cytosol. Peptidoglycan subunit synthesis, encoded by g.23895.CDS.1289 or g.23895.CDS.1354 or g.23895.CDS.1183.
- H2O + Undecaprenyl diphosphate -> H+ + phosphate + Undecaprenyl phosphate in the cytosol. undecaprenyl-diphosphatase, encoded by g.23895.CDS.53.
- Peptidoglycan polymer (n-1 subunits) + Prenol-45n teichoic acid-glucose substituted <-> glycerol teichoic acid (n=45), linked, glucose substituted + Undecaprenyl phosphate in the cytosol. Teichoic acid glucose substituted export, encoded by unknown gene.
- Peptidoglycan polymer (n-1 subunits) + Prenol-45n teichoic acid <-> glycerol teichoic acid (n=45), linked, unsubstituted + Undecaprenyl phosphate in the cytosol. Teichoic acid unsubstituted export, encoded by unknown gene.
- Prenol-45n teichoic acid + 45 UDPglucose <-> 45 H+ + Prenol-45n teichoic acid-glucose substituted + 45 UDP in the cytosol. Polyglycerol-phosphate alpha-glucosyltransferase, encoded by g.23895.CDS.1331.
- Ethanolamine -> acetaldehyde + Ammonium in the cytosol. Ethanolamine ammonia-lyase (EC 4.3.1.7), encoded by g.23895.CDS.168 or g.23895.CDS.806.
- Acetyl-CoA + D-Glucosamine 1-phosphate -> N-Acetyl-D-glucosamine 1-phosphate + CoA + H+ in the cytosol. glucosamine-1-phosphate N-acetyltransferase (EC 2.3.1.157, 2.3.1.4), encoded by g.23895.CDS.761 and g.23895.CDS.761.
- ATP + Ammonium + Undecaprenyl-diphospho-N-acetylmuramoyl-(N-acetylglucosamine)-L-alanyl-D-glutamyl-L-lysyl-D-alanyl-D-alanine -> ADP + H+ + phosphate + Undecaprenyl-diphospho-N-acetylmuramoyl-(N-acetylglucosamine)-L-alanyl-D-glutaminyl-L-lysyl-D-alanyl-D-alanine in the cytosol. glutamine synthetase (uaaAgld) (EC 6.3.1.2), encoded by g.23895.CDS.174.
- Glycerol 3-phosphate + fa6coa,Iso-C16:0 CoA Isohexadecanoyl-CoA <-> 1-hexadecanoyl-sn-glycerol 3-phosphate + CoA in the cytosol. Hexadecanoyl(palmitoyl)-glycerol-3-phosphate O-acyltransferase, encoded by g.23895.CDS.584 and g.23895.CDS.795.
- 1,2-Diisoheptadecanoyl-sn-glycerol + UDPglucose <-> H+ + Monoglucosyl-1,2 diisoheptadecanoylglycerol + UDP in the cytosol. isoheptadecanoyl-UDP-glucosyltransferase (monoglucosyl), encoded by unknown gene.
- Monoglucosyl-1,2 diisoheptadecanoylglycerol + UDPglucose <-> Diglucosyl-1,2 diisoheptadecanoylglycerol + H+ + UDP in the cytosol. isoheptadecanoyl-UDP-glucosyltransferase (diglucosyl), encoded by unknown gene.
- 24 CDPglycerol + Diglucosyl-1,2 diisoheptadecanoylglycerol <-> 24 CMP + 24 H+ + Isoheptadecanoyllipoteichoic acid (n=24), linked, unsubstituted in the cytosol. isoheptadecanoyl-lipoteichoic acid synthesis (n=24), linked, unsubstituted, encoded by g.23895.CDS.1504.
- Isoheptadecanoyllipoteichoic acid (n=24), linked, unsubstituted + 24 UDPglucose <-> 24 H+ + Isoheptadecanoyllipoteichoic acid (n=24), linked, glucose substituted + 24 UDP in the cytosol. Isoheptadecanoyl-lipoteichoic acid synthesis n=24 linked glucose substituted, encoded by g.23895.CDS.1331.
- 24 D-alanine + 24 ATP + Isoheptadecanoyllipoteichoic acid (n=24), linked, unsubstituted -> 24 AMP + 24 H2O + Isoheptadecanoyllipoteichoic acid (n=24), linked, D-alanine substituted + 24 Diphosphate in the cytosol. Isoheptadecanoyl-lipoteichoic acid synthesis n=24 unlinked D-alanine substituted, encoded by g.23895.CDS.676.
- Isoheptadecanoyllipoteichoic acid (n=24), linked, unsubstituted + 24 UDP-N-acetyl-alpha-D-glucosamine(2-) <-> 24 H+ + Isoheptadecanoyllipoteichoic acid (n=24), linked, N-acetyl-D-glucosamine + 24 UDP in the cytosol. isoheptadecanoyl-lipoteichoic acid synthesis (n=24), linked, N-acetylglucosamine substituted, encoded by g.23895.CDS.899.
- D-Glucosamine 1-phosphate <-> D-Glucosamine 6-phosphate in the cytosol. phosphoglucosamine mutase (EC 5.4.2.10), encoded by g.23895.CDS.44 or g.23895.CDS.281.
- Glycerol 3-phosphate + Stearoyl-CoA (n-C18:0CoA) -> 1-octadecanoyl-sn-glycerol 3-phosphate + CoA in the cytosol. Stearoyl-glycerol-3-phosphate O-acyltransferase, encoded by g.23895.CDS.584 and g.23895.CDS.795.
- 1,2-Diacyl-sn-glycerol (dioctadecanoyl, n-C18:0) + UDPglucose -> H+ + Monoglucosyl-1,2 distearoylglycerol + UDP in the cytosol. Stearoyl-UDP-glucosyltransferase monoglucosyl, encoded by unknown gene.
- Monoglucosyl-1,2 distearoylglycerol + UDPglucose -> Diglucosyl-1,2 distearoylglycerol + H+ + UDP in the cytosol. Stearoyl-UDP-glucosyltransferase diglucosyl, encoded by unknown gene.
- 24 CDPglycerol + Diglucosyl-1,2 distearoylglycerol <-> 24 CMP + 24 H+ + Stearoyllipoteichoic acid (n=24), linked, unsubstituted in the cytosol. stearoyl-lipoteichoic acid synthesis (n=24), linked, unsubstituted, encoded by g.23895.CDS.1504.
- Stearoyllipoteichoic acid (n=24), linked, unsubstituted + 24 UDPglucose <-> 24 H+ + Stearoyllipoteichoic acid (n=24), linked, glucose substituted + 24 UDP in the cytosol. Stearoyl-lipoteichoic acsd synthesis n=24 linked glucose substituted, encoded by g.23895.CDS.1331.
- 24 D-alanine + 24 ATP + Stearoyllipoteichoic acid (n=24), linked, unsubstituted -> 24 AMP + 24 H2O + 24 Diphosphate + Stearoyllipoteichoic acid (n=24), linked, D-alanine substituted in the cytosol. Stearoyl-lipoteichoic acid synthesis n=24 unlinked D-alanine substituted, encoded by g.23895.CDS.676.
- Stearoyllipoteichoic acid (n=24), linked, unsubstituted + 24 UDP-N-acetyl-alpha-D-glucosamine(2-) <-> 24 H+ + Stearoyllipoteichoic acid (n=24), linked, N-acetyl-D-glucosamine + 24 UDP in the cytosol. stearoyl-lipoteichoic acid synthesis (n=24), linked, N-acetylglucosamine substituted, encoded by g.23895.CDS.899.
- Glycerol 3-phosphate + Tetradecanoyl-CoA (n-C14:0CoA) <-> 1-tetradecanoyl-sn-glycerol 3-phosphate + CoA in the cytosol. Tetradecanoyl-CoA(myristoyl)-glycerol-3-phosphate O-acyltransferase, encoded by g.23895.CDS.795 and g.23895.CDS.584.
- dTDP-4-dehydro-6-deoxy-alpha-D-glucose(2-) -> dTDP-4-dehydro-6-deoxy-L-mannose(2-) in the cytosol. DTDP-4-Dehydrorhamnose 3, 5-Epimerase (EC 5.1.3.13), encoded by g.23895.CDS.832.
- 24 CDPglycerol + Diglucosyl-1,2 dimyristoylglycerol <-> 24 CMP + 24 H+ + Myristoyllipoteichoic acid (n=24), linked, unsubstituted in the cytosol. myristoyl-lipoteichoic acid synthesis (n=24), linked, unsubstituted, encoded by g.23895.CDS.1504.
- Myristoyllipoteichoic acid (n=24), linked, unsubstituted + 24 UDPglucose <-> 24 H+ + Myristoyllipoteichoic acid (n=24), linked, glucose substituted + 24 UDP in the cytosol. Myristoyl-lipoteichoic acid synthesis n=24 linked glucose substituted, encoded by g.23895.CDS.1331.
- 24 D-alanine + 24 ATP + Myristoyllipoteichoic acid (n=24), linked, unsubstituted -> 24 AMP + 24 H2O + Myristoyllipoteichoic acid (n=24), linked, D-alanine substituted + 24 Diphosphate in the cytosol. Myristoyl-lipoteichoic acid synthesis n=24 unlinked D-alanine substituted, encoded by g.23895.CDS.676.
- Myristoyllipoteichoic acid (n=24), linked, unsubstituted + 24 UDP-N-acetyl-alpha-D-glucosamine(2-) <-> 24 H+ + Myristoyllipoteichoic acid (n=24), linked, N-acetyl-D-glucosamine + 24 UDP in the cytosol. myristoyl-lipoteichoic acid synthesis (n=24), linked, N-acetylglucosamine substituted, encoded by g.23895.CDS.899.
- 24 CDPglycerol + Diglucosyl-1,2 dipalmitoylglycerol <-> 24 CMP + 24 H+ + Palmitoyllipoteichoic acid (n=24), linked, unsubstituted in the cytosol. palmitoyl-lipoteichoic acid synthesis (n=24), linked, unsubstituted, encoded by g.23895.CDS.1504.
- Palmitoyllipoteichoic acid (n=24), linked, unsubstituted + 24 UDPglucose <-> 24 H+ + Palmitoyllipoteichoic acid (n=24), linked, glucose substituted + 24 UDP in the cytosol. Palmitoyl-lipoteichoic acid synthesis n=24 linked glucose substituted, encoded by g.23895.CDS.1331.
- 24 D-alanine + 24 ATP + Palmitoyllipoteichoic acid (n=24), linked, unsubstituted -> 24 AMP + 24 H2O + Palmitoyllipoteichoic acid (n=24), linked, D-alanine substituted + 24 Diphosphate in the cytosol. Palmitoyl-lipoteichoic acid synthesis n=24 unlinked D-alanine substituted, encoded by g.23895.CDS.676.
- Palmitoyllipoteichoic acid (n=24), linked, unsubstituted + 24 UDP-N-acetyl-alpha-D-glucosamine(2-) <-> 24 H+ + Palmitoyllipoteichoic acid (n=24), linked, N-acetyl-D-glucosamine + 24 UDP in the cytosol. palmitoyl-lipoteichoic acid synthesis (n=24), linked, N-acetylglucosamine substituted, encoded by g.23895.CDS.899.
- 24 CDPglycerol + Diglucosyl-1,2 dianteisopentadecanoylglycerol <-> Anteisopentadecanoyllipoteichoic acid (n=24), linked, unsubstituted + 24 CMP + 24 H+ in the cytosol. anteisopentadecanoyl-lipoteichoic acid synthesis (n=24), linked, unsubstituted, encoded by g.23895.CDS.1504.
- Anteisopentadecanoyllipoteichoic acid (n=24), linked, unsubstituted + 24 UDPglucose <-> Anteisopentadecanoyllipoteichoic acid (n=24), linked, glucose substituted + 24 H+ + 24 UDP in the cytosol. Anteisopentadecanoyl-lipoteichoic acid synthesis n=24 linked glucose substituted, encoded by g.23895.CDS.1331.
- Anteisopentadecanoyllipoteichoic acid (n=24), linked, unsubstituted + 24 D-alanine + 24 ATP -> Anteisopentadecanoyllipoteichoic acid (n=24), linked, D-alanine substituted + 24 AMP + 24 H2O + 24 Diphosphate in the cytosol. Anteisopentadecanoyl-lipoteichoic acid synthesis n=24 unlinked D-alanine substituted, encoded by g.23895.CDS.676.
- Anteisopentadecanoyllipoteichoic acid (n=24), linked, unsubstituted + 24 UDP-N-acetyl-alpha-D-glucosamine(2-) <-> Anteisopentadecanoyllipoteichoic acid (n=24), linked, N-acetyl-D-glucosamine + 24 H+ + 24 UDP in the cytosol. anteisopentadecanoyl-lipoteichoic acid synthesis (n=24), linked, N-acetylglucosamine substituted, encoded by g.23895.CDS.899.
- 24 CDPglycerol + Diglucosyl-1,2 dianteisoheptadecanoylglycerol <-> Anteisoheptadecanoyllipoteichoic acid (n=24), linked, unsubstituted + 24 CMP + 24 H+ in the cytosol. anteisoheptadecanoyl-lipoteichoic acid synthesis (n=24), linked, unsubstituted, encoded by g.23895.CDS.1504.
- Anteisoheptadecanoyllipoteichoic acid (n=24), linked, unsubstituted + 24 UDPglucose <-> Anteisoheptadecanoyllipoteichoic acid (n=24), linked, glucose substituted + 24 H+ + 24 UDP in the cytosol. Anteisoheptadecanoyl-lipoteichoic acid synthesis n=24 linked glucose substituted, encoded by g.23895.CDS.1331.
- Anteisoheptadecanoyllipoteichoic acid (n=24), linked, unsubstituted + 24 D-alanine + 24 ATP -> Anteisoheptadecanoyllipoteichoic acid (n=24), linked, D-alanine substituted + 24 AMP + 24 H2O + 24 Diphosphate in the cytosol. Anteisoheptadecanoyl-lipoteichoic acid synthesis n=24 unlinked D-alanine substituted, encoded by g.23895.CDS.676.
- Anteisoheptadecanoyllipoteichoic acid (n=24), linked, unsubstituted + 24 UDP-N-acetyl-alpha-D-glucosamine(2-) <-> Anteisoheptadecanoyllipoteichoic acid (n=24), linked, N-acetyl-D-glucosamine + 24 H+ + 24 UDP in the cytosol. anteisoheptadecanoyl-lipoteichoic acid synthesis (n=24), linked, N-acetylglucosamine substituted, encoded by g.23895.CDS.899.
- 24 CDPglycerol + Diglucosyl-1,2 diisotetradecanoylglycerol <-> 24 CMP + 24 H+ + Isotetradecanoyllipoteichoic acid (n=24), linked, unsubstituted in the cytosol. isotetradecanoyl-lipoteichoic acid synthesis (n=24), linked, unsubstituted, encoded by g.23895.CDS.1504.
- Isotetradecanoyllipoteichoic acid (n=24), linked, unsubstituted + 24 UDPglucose <-> 24 H+ + Isotetradecanoyllipoteichoic acid (n=24), linked, glucose substituted + 24 UDP in the cytosol. Isotetradecanoyl-lipoteichoic acid synthesis n=24 linked glucose substituted, encoded by g.23895.CDS.1331.
- 24 D-alanine + 24 ATP + Isotetradecanoyllipoteichoic acid (n=24), linked, unsubstituted -> 24 AMP + 24 H2O + Isotetradecanoyllipoteichoic acid (n=24), linked, D-alanine substituted + 24 Diphosphate in the cytosol. Isotetradecanoyl-lipoteichoic acid synthesis n=24 unlinked D-alanine substituted, encoded by g.23895.CDS.676.
- Isotetradecanoyllipoteichoic acid (n=24), linked, unsubstituted + 24 UDP-N-acetyl-alpha-D-glucosamine(2-) <-> 24 H+ + Isotetradecanoyllipoteichoic acid (n=24), linked, N-acetyl-D-glucosamine + 24 UDP in the cytosol. isotetradecanoyl-lipoteichoic acid synthesis (n=24), linked, N-acetylglucosamine substituted, encoded by g.23895.CDS.899.
- 24 CDPglycerol + Diglucosyl-1,2 diisopentadecanoylglycerol <-> 24 CMP + 24 H+ + Isopentadecanoyllipoteichoic acid (n=24), linked, unsubstituted in the cytosol. isopentadecanoyl-lipoteichoic acid synthesis (n=24), linked, unsubstituted, encoded by g.23895.CDS.1504.
- Isopentadecanoyllipoteichoic acid (n=24), linked, unsubstituted + 24 UDPglucose <-> 24 H+ + Isopentadecanoyllipoteichoic acid (n=24), linked, glucose substituted + 24 UDP in the cytosol. Isopentadecanoyl-lipoteichoic acid synthesis n=24 linked glucose substituted, encoded by g.23895.CDS.1331.
- 24 D-alanine + 24 ATP + Isopentadecanoyllipoteichoic acid (n=24), linked, unsubstituted -> 24 AMP + 24 H2O + Isopentadecanoyllipoteichoic acid (n=24), linked, D-alanine substituted + 24 Diphosphate in the cytosol. Isopentadecanoyl-lipoteichoic acid synthesis n=24 unlinked D-alanine substituted, encoded by g.23895.CDS.676.
- Isopentadecanoyllipoteichoic acid (n=24), linked, unsubstituted + 24 UDP-N-acetyl-alpha-D-glucosamine(2-) <-> 24 H+ + Isopentadecanoyllipoteichoic acid (n=24), linked, N-acetyl-D-glucosamine + 24 UDP in the cytosol. isopentadecanoyl-lipoteichoic acid synthesis (n=24), linked, N-acetylglucosamine substituted, encoded by g.23895.CDS.899.
- 24 CDPglycerol + Diglucosyl-1,2 diisohexadecanoylglycerol <-> 24 CMP + 24 H+ + Isohexadecanoyllipoteichoic acid (n=24), linked, unsubstituted in the cytosol. isohexadecanoyl-lipoteichoic acid synthesis (n=24), linked, unsubstituted, encoded by g.23895.CDS.1504.
- Isohexadecanoyllipoteichoic acid (n=24), linked, unsubstituted + 24 UDPglucose <-> 24 H+ + Isohexadecanoyllipoteichoic acid (n=24), linked, glucose substituted + 24 UDP in the cytosol. Isohexadecanoyl-lipoteichoic acid synthesis n=24 linked glucose substituted, encoded by g.23895.CDS.1331.
- 24 D-alanine + 24 ATP + Isohexadecanoyllipoteichoic acid (n=24), linked, unsubstituted -> 24 AMP + 24 H2O + Isohexadecanoyllipoteichoic acid (n=24), linked, D-alanine substituted + 24 Diphosphate in the cytosol. Isohexadecanoyl-lipoteichoic acid synthesis n=24 unlinked D-alanine substituted, encoded by g.23895.CDS.676.
- Isohexadecanoyllipoteichoic acid (n=24), linked, unsubstituted + 24 UDP-N-acetyl-alpha-D-glucosamine(2-) <-> 24 H+ + Isohexadecanoyllipoteichoic acid (n=24), linked, N-acetyl-D-glucosamine + 24 UDP in the cytosol. isohexadecanoyl-lipoteichoic acid synthesis (n=24), linked, N-acetylglucosamine substituted, encoded by g.23895.CDS.899.
- H+ + NADPH + UDP-N-acetyl-3-O-(1-carboxyvinyl)-D-glucosamine -> NADP+ + UDP-N-acetylmuramate in the cytosol. UDP-N-acetylenolpyruvoylglucosamine reductase (EC 1.3.1.98), encoded by g.23895.CDS.599.
- L-alanine + ATP + UDP-N-acetylmuramate -> ADP + H+ + phosphate + UDP-N-acetylmuramoyl-L-alanine in the cytosol. UDP-N-acetylmuramoyl-L-alanine synthetase (EC 6.3.2.8), encoded by g.23895.CDS.770.
- ATP + D-Glutamate + UDP-N-acetylmuramoyl-L-alanine -> ADP + H+ + phosphate + UDP-N-acetylmuramoyl-L-alanyl-D-glutamate in the cytosol. UDP-N-acetylmuramoyl-L-alanyl-D-glutamate synthetase (EC 6.3.2.9), encoded by g.23895.CDS.1796.
- meso-2,6-Diaminoheptanedioate + ATP + UDP-N-acetylmuramoyl-L-alanyl-D-glutamate -> ADP + H+ + phosphate + UDP-N-acetylmuramoyl-L-alanyl-D-gamma-glutamyl-meso-2,6-diaminopimelate in the cytosol. UDP-N-acetylmuramoyl-L-alanyl-D-glutamyl-meso-2,6-diaminopimelate synthetase (EC 6.3.2.13), encoded by unknown gene.
- D-Alanyl-D-alanine + ATP + UDP-N-acetylmuramoyl-L-alanyl-D-gamma-glutamyl-meso-2,6-diaminopimelate -> ADP + H+ + phosphate + UDP-N-acetylmuramoyl-L-alanyl-D-glutamyl-meso-2,6-diaminopimeloyl-D-alanyl-D-alanine in the cytosol. UDP-N-acetylmuramoyl-L-alanyl-D-glutamyl-meso-2,6-diaminopimeloyl-D-alanyl-D-alanine synthetase (EC 6.3.2.10), encoded by g.23895.CDS.1594.
- Farnesyl diphosphate + 8 Isopentenyl diphosphate -> 8 Diphosphate + Undecaprenyl diphosphate in the cytosol. Undecaprenyl diphosphate synthase (EC 2.5.1, 2.5.1.31, 2.5.1.), encoded by g.23895.CDS.813.

Genes: g.23895.CDS.899, g.23895.CDS.194, g.23895.CDS.889, g.23895.CDS.676, g.23895.CDS.521, g.23895.CDS.1112, g.23895.CDS.1504, g.23895.CDS.168, g.23895.CDS.806, g.23895.CDS.761, g.23895.CDS.174, g.23895.CDS.584, g.23895.CDS.795, g.23895.CDS.1289, g.23895.CDS.1354, g.23895.CDS.1183, g.23895.CDS.44, g.23895.CDS.281, g.23895.CDS.1331, g.23895.CDS.832, g.23895.CDS.1441, g.23895.CDS.1796, g.23895.CDS.770, g.23895.CDS.599, g.23895.CDS.53, g.23895.CDS.813, g.23895.CDS.1594

Subsystem: Cell wall biosynthesis